L-phenylalanine biosynthesis II in an organism or community that the file does not name
Subsystem of R_gnavus (DriesClose/Validation-PaRMMoSaHN), a genome-scale metabolic model of an organism or community that the file does not name. It holds 5 reactions and 3 genes.

- H+ + Pretyrosine => H2O + CO2 + L-Phenylalanine in the cytosol. L-arogenate hydro-lyase (decarboxylating; L-phenylalanine-forming) (EC 4.2.1.51), encoded by BPNJPA_08455.
- Chorismate => Prephenate in the cytosol. Chorismate pyruvatemutase (EC 5.4.99.5), encoded by BPNJPA_08455.
- H+ + Prephenate => H2O + CO2 + Phenylpyruvate in the cytosol. prephenate hydro-lyase (decarboxylating; phenylpyruvate-forming) (EC 4.2.1.51), encoded by BPNJPA_08455.
- Oxaloacetate + Pretyrosine <=> L-Aspartate + Prephenate in the cytosol. L-arogenate:2-oxoglutarate aminotransferase (EC 2.6.1.78), encoded by BPNJPA_09290 or BPNJPA_14310.
- 2-Oxoglutarate + Pretyrosine <=> L-Glutamate + Prephenate in the cytosol. L-arogenate:2-oxoglutarate aminotransferase (EC 2.6.1.79), encoded by BPNJPA_14310.

Genes: BPNJPA_08455, BPNJPA_09290, BPNJPA_14310